Pathway: Carbon metabolism - Methanoplanus endosymbiosus
KEGG pathway mend01200
Organism: Methanoplanus endosymbiosus (Prokaryotes > Archaea > Methanobacteriota > Methanoplanus)
Genes are placed on KEGG's reference pathway by orthology. The organism may not use every step.
Class: Pathway map

Carbon metabolism is the most basic aspect of life. This map presents an overall view of central carbon metabolism, where the number of carbons is shown for each compound denoted by a circle, excluding a cofactor (CoA, CoM, THF, or THMPT) that is replaced by an asterisk. The map contains carbon utilization pathways of glycolysis (map00010), pentose phosphate pathway (map00030), and citrate cycle (map00020), and six known carbon fixation pathways (map00710 and map00720) as well as some pathways of methane metabolism (map00680). The six carbon fixation pathways are: (1) reductive pentose phosphate cycle (Calvin cycle) in plants and cyanobacteria that perform oxygenic photosynthesis, (2) reductive citrate cycle in photosynthetic green sulfur bacteria and some chemolithoautotrophs, (3) 3-hydroxypropionate bi-cycle in photosynthetic green nonsulfur bacteria, two variants of 4-hydroxybutyrate pathways in Crenarchaeota called (4) hydroxypropionate-hydroxybutyrate cycle and (5) dicarboxylate-hydroxybutyrate cycle, and (6) reductive acetyl-CoA pathway in methanogenic bacteria.

[Methanogenesis, CO2 => methane (module M00567, complete in this genome)]
1. CO2 <=> Formylmethanofuran. Formylmethanofuran + 2 Oxidized ferredoxin + H2O <=> Methanofuran + 2 Reduced ferredoxin + CO2 + 2 H+ (R03015, EC 1.2.7.12). Catalysed by formylmethanofuran dehydrogenase subunit A: L6E24_09305, L6E24_09320; formylmethanofuran dehydrogenase subunit B: L6E24_09300, L6E24_09325; formylmethanofuran dehydrogenase subunit C: L6E24_09310, L6E24_09315; formylmethanofuran dehydrogenase subunit D: L6E24_09295; 4Fe-4S ferredoxin: L6E24_09265; formylmethanofuran dehydrogenase subunit E: L6E24_08005.
2. Formylmethanofuran => 5-Formyl-5,6,7,8-tetrahydromethanopterin. Formylmethanofuran + 5,6,7,8-Tetrahydromethanopterin <=> Methanofuran + 5-Formyl-5,6,7,8-tetrahydromethanopterin (R03390, EC 2.3.1.101). Catalysed by formylmethanofuran--tetrahydromethanopterin N-formyltransferase: fhcD (L6E24_09260), fhcD (L6E24_12315).
3. 5-Formyl-5,6,7,8-tetrahydromethanopterin <=> 5,10-Methenyltetrahydromethanopterin. 5,10-Methenyltetrahydromethanopterin + H2O <=> 5-Formyl-5,6,7,8-tetrahydromethanopterin + H+ (R03464, EC 3.5.4.27). Catalysed by methenyltetrahydromethanopterin cyclohydrolase: mch (L6E24_01800), mch (L6E24_07730).
4. 5,10-Methenyltetrahydromethanopterin => 5,10-Methylenetetrahydromethanopterin. 5,10-Methylenetetrahydromethanopterin + Coenzyme F420 + H+ <=> 5,10-Methenyltetrahydromethanopterin + Reduced coenzyme F420 (R04456, EC 1.5.98.1). Catalysed by methylenetetrahydromethanopterin dehydrogenase: L6E24_10145.
5. 5,10-Methylenetetrahydromethanopterin => 5-Methyl-5,6,7,8-tetrahydromethanopterin. 5,10-Methylenetetrahydromethanopterin + Reduced coenzyme F420 <=> 5-Methyl-5,6,7,8-tetrahydromethanopterin + Coenzyme F420 (R04464, EC 1.5.98.2). Catalysed by 5,10-methylenetetrahydromethanopterin reductase: L6E24_10130.
6. 5-Methyl-5,6,7,8-tetrahydromethanopterin + Coenzyme M => 2-(Methylthio)ethanesulfonate. 5-Methyl-5,6,7,8-tetrahydromethanopterin + Coenzyme M + 2 Sodium cation(side 1) <=> 5,6,7,8-Tetrahydromethanopterin + 2-(Methylthio)ethanesulfonate + 2 Sodium cation(side 2) (R04347, EC 7.2.1.4). Catalysed by tetrahydromethanopterin S-methyltransferase subunit A: mtrA (L6E24_09530), mtrA (L6E24_09540); tetrahydromethanopterin S-methyltransferase subunit B: mtrB (L6E24_09525); tetrahydromethanopterin S-methyltransferase subunit C: mtrC (L6E24_09520); tetrahydromethanopterin S-methyltransferase subunit D: mtrD (L6E24_09515); tetrahydromethanopterin S-methyltransferase subunit E: mtrE (L6E24_09510); tetrahydromethanopterin S-methyltransferase subunit H: mtrH (L6E24_09545).
7. 2-(Methylthio)ethanesulfonate + Coenzyme B => Methane + Coenzyme M 7-mercaptoheptanoylthreonine-phosphate heterodisulfide. Coenzyme B + 2-(Methylthio)ethanesulfonate <=> Coenzyme M 7-mercaptoheptanoylthreonine-phosphate heterodisulfide + Methane (R04541, EC 2.8.4.1). Catalysed by methyl-coenzyme M reductase alpha subunit: mcrA (L6E24_09505); methyl-coenzyme M reductase beta subunit: mcrB (L6E24_09485); methyl-coenzyme M reductase gamma subunit: mcrG (L6E24_09500).
8. Coenzyme M 7-mercaptoheptanoylthreonine-phosphate heterodisulfide => Coenzyme B + Coenzyme M. Coenzyme B + Coenzyme M + 2 Oxidized ferredoxin <=> Coenzyme M 7-mercaptoheptanoylthreonine-phosphate heterodisulfide + 2 Reduced ferredoxin + 2 H+ (R11931, EC 1.8.7.3). Catalysed by heterodisulfide reductase subunit A2: L6E24_09285, L6E24_11635; heterodisulfide reductase subunit B2: hdrB (L6E24_09280); heterodisulfide reductase subunit C2: hdrC (L6E24_09275). Alternatively: Coenzyme B + Coenzyme M + 2 Coenzyme F420 + 2 Reduced ferredoxin + 2 H+ <=> Coenzyme M 7-mercaptoheptanoylthreonine-phosphate heterodisulfide + 2 Reduced coenzyme F420 + 2 Oxidized ferredoxin (R11928, EC 1.8.98.4). Catalysed by heterodisulfide reductase subunit A2: L6E24_09285, L6E24_11635; heterodisulfide reductase subunit B2: hdrB; heterodisulfide reductase subunit C2: hdrC. Alternatively: Coenzyme B + Coenzyme M + 2 Reduced ferredoxin + 2 H+ <=> Coenzyme M 7-mercaptoheptanoylthreonine-phosphate heterodisulfide + 2 Oxidized ferredoxin + 2 Hydrogen (R11943, EC 1.8.98.5). Catalysed by heterodisulfide reductase subunit A2: L6E24_09285, L6E24_11635; heterodisulfide reductase subunit B2: hdrB; heterodisulfide reductase subunit C2: hdrC; F420-non-reducing hydrogenase iron-sulfur subunit: L6E24_09290; F420-non-reducing hydrogenase small subunit: L6E24_05700. Alternatively: Coenzyme B + Coenzyme M + 2 Reduced ferredoxin + 2 CO2 + 2 H+ <=> Coenzyme M 7-mercaptoheptanoylthreonine-phosphate heterodisulfide + 2 Oxidized ferredoxin + 2 Formate (R11944, EC 1.8.98.6). Catalysed by formate dehydrogenase (coenzyme F420) beta subunit: L6E24_11845; heterodisulfide reductase subunit A2: L6E24_09285, L6E24_11635; heterodisulfide reductase subunit B2: hdrB; heterodisulfide reductase subunit C2: hdrC; F420-non-reducing hydrogenase iron-sulfur subunit: L6E24_09290; formate dehydrogenase (coenzyme F420) alpha subunit: fdhF (L6E24_11840).

[Incomplete reductive citrate cycle, acetyl-CoA => oxoglutarate (module M00620, complete in this genome)]
1. Acetyl-CoA <=> Pyruvate. 2 Reduced ferredoxin + Acetyl-CoA + CO2 + 2 H+ <=> 2 Oxidized ferredoxin + Pyruvate + CoA (R01196, EC 1.2.7.1, 1.2.7.11). Catalysed by pyruvate ferredoxin oxidoreductase alpha subunit: porA (L6E24_05860), porA (L6E24_08510); pyruvate ferredoxin oxidoreductase beta subunit: L6E24_05855, L6E24_08505; pyruvate ferredoxin oxidoreductase delta subunit: L6E24_05870, L6E24_08515; pyruvate ferredoxin oxidoreductase gamma subunit: L6E24_05865, L6E24_08520; 2-oxoglutarate/2-oxoacid ferredoxin oxidoreductase subunit alpha: L6E24_10430; 2-oxoglutarate/2-oxoacid ferredoxin oxidoreductase subunit beta: L6E24_01375, L6E24_10425.
2. Pyruvate => Oxaloacetate. ATP + Pyruvate + HCO3- <=> ADP + Orthophosphate + Oxaloacetate (R00344, EC 6.4.1.1). Catalysed by pyruvate carboxylase subunit A: L6E24_02190; pyruvate carboxylase subunit B: L6E24_02185.
3. Oxaloacetate <=> (S)-Malate. (S)-Malate + NAD+ <=> Oxaloacetate + NADH + H+ (R00342, EC 1.1.1.37). Catalysed by malate dehydrogenase: L6E24_07250.
4. (S)-Malate <=> Fumarate. (S)-Malate <=> Fumarate + H2O (R01082, EC 4.2.1.2). Catalysed by fumarate hydratase subunit alpha: L6E24_10445; fumarate hydratase subunit beta: L6E24_10440.
5. Fumarate <=> Succinate. Fumarate + Coenzyme M + Coenzyme B <=> Succinate + Coenzyme M 7-mercaptoheptanoylthreonine-phosphate heterodisulfide (R10660, EC 1.3.4.1). Catalysed by fumarate reductase (CoM/CoB) subunit A: L6E24_08655; fumarate reductase (CoM/CoB) subunit B: L6E24_08660.
6. Succinate <=> Succinyl-CoA. ATP + Succinate + CoA <=> ADP + Orthophosphate + Succinyl-CoA (R00405, EC 6.2.1.5). Catalysed by succinyl-CoA synthetase alpha subunit: sucD (L6E24_10410); succinyl-CoA synthetase beta subunit: sucC (L6E24_10415).
7. Succinyl-CoA <=> 2-Oxoglutarate. 2 Reduced ferredoxin + Succinyl-CoA + CO2 + 2 H+ <=> 2 Oxidized ferredoxin + 2-Oxoglutarate + CoA (R01197, EC 1.2.7.11, 1.2.7.3). Catalysed by 2-oxoglutarate/2-oxoacid ferredoxin oxidoreductase subunit alpha: L6E24_10430; 2-oxoglutarate/2-oxoacid ferredoxin oxidoreductase subunit beta: L6E24_01375, L6E24_10425; 2-oxoglutarate ferredoxin oxidoreductase subunit delta: L6E24_10435; 2-oxoglutarate ferredoxin oxidoreductase subunit gamma: L6E24_10420.

[Pentose phosphate pathway, archaea, fructose-6P => ribose-5P (module M00580, complete in this genome)]
1. D-Fructose 6-phosphate <=> D-arabino-Hex-3-ulose 6-phosphate. D-arabino-Hex-3-ulose 6-phosphate <=> D-Fructose 6-phosphate (R05339, EC 5.3.1.27). Catalysed by 6-phospho-3-hexuloisomerase: L6E24_07265, hxlB (L6E24_12570); 3-hexulose-6-phosphate synthase / 6-phospho-3-hexuloisomerase: L6E24_05200.
2. D-arabino-Hex-3-ulose 6-phosphate <=> D-Ribulose 5-phosphate. D-Ribulose 5-phosphate + Formaldehyde <=> D-arabino-Hex-3-ulose 6-phosphate (R05338, EC 4.1.2.43). Catalysed by bifunctional enzyme Fae/Hps: L6E24_11130; 3-hexulose-6-phosphate synthase / 6-phospho-3-hexuloisomerase: L6E24_05200.
3. D-Ribulose 5-phosphate <=> D-Ribose 5-phosphate. D-Ribose 5-phosphate <=> D-Ribulose 5-phosphate (R01056, EC 5.3.1.6). Catalysed by ribose 5-phosphate isomerase A: rpiA (L6E24_04745).

[Reductive pentose phosphate cycle (Calvin cycle) (module M00165, partly present)]
1. CO2 + D-Ribulose 1,5-bisphosphate => 3-Phospho-D-glycerate. D-Ribulose 1,5-bisphosphate + CO2 + H2O <=> 2 3-Phospho-D-glycerate (R00024, EC 4.1.1.39). Catalysed by ribulose-bisphosphate carboxylase large chain: L6E24_00935.
2. 3-Phospho-D-glycerate <=> 3-Phospho-D-glyceroyl phosphate. ATP + 3-Phospho-D-glycerate <=> ADP + 3-Phospho-D-glyceroyl phosphate (R01512, EC 2.7.2.3). Catalysed by phosphoglycerate kinase: L6E24_06705.
3. 3-Phospho-D-glyceroyl phosphate <=> D-Glyceraldehyde 3-phosphate. D-Glyceraldehyde 3-phosphate + Orthophosphate + NAD+ <=> 3-Phospho-D-glyceroyl phosphate + NADH + H+ (R01061, EC 1.2.1.59). Catalysed by glyceraldehyde-3-phosphate dehydrogenase (NAD(P)+) (phosphorylating): L6E24_07840. Alternatively: D-Glyceraldehyde 3-phosphate + Orthophosphate + NADP+ <=> 3-Phospho-D-glyceroyl phosphate + NADPH + H+ (R01063, EC 1.2.1.59). Catalysed by glyceraldehyde-3-phosphate dehydrogenase (NAD(P)+) (phosphorylating): L6E24_07840.
4. D-Glyceraldehyde 3-phosphate <=> Glycerone phosphate (R01015, EC 5.3.1.1). Catalysed by triosephosphate isomerase (TIM): tpiA (L6E24_10825).
5. D-Glyceraldehyde 3-phosphate + Glycerone phosphate <=> D-Fructose 1,6-bisphosphate. D-Fructose 1,6-bisphosphate <=> Glycerone phosphate + D-Glyceraldehyde 3-phosphate (R01068, EC 4.1.2.13). Catalysed by fructose-bisphosphate aldolase / 6-deoxy-5-ketofructose 1-phosphate synthase: L6E24_12595; fructose-bisphosphate aldolase / 2-amino-3,7-dideoxy-D-threo-hept-6-ulosonate synthase: L6E24_08060, L6E24_08065.
6. D-Fructose 1,6-bisphosphate => D-Fructose 6-phosphate. D-Fructose 1,6-bisphosphate + H2O <=> D-Fructose 6-phosphate + Orthophosphate (R00762, EC 3.1.3.11). Catalysed by fructose-1,6-bisphosphatase I: L6E24_02075.
7. D-Fructose 6-phosphate + D-Glyceraldehyde 3-phosphate <=> D-Erythrose 4-phosphate + D-Xylulose 5-phosphate. Reaction R01067. No gene is listed for this step.
8. D-Erythrose 4-phosphate + Glycerone phosphate => Sedoheptulose 1,7-bisphosphate. Reaction R01829. No gene is listed for this step.
9. From the product of step 7: D-Erythrose 4-phosphate + D-Fructose 6-phosphate <=> Sedoheptulose 7-phosphate + D-Glyceraldehyde 3-phosphate. Reaction R08575. No gene is listed for this step.
10. From the product of step 8: Sedoheptulose 1,7-bisphosphate => Sedoheptulose 7-phosphate. Reaction R01845. No gene is listed for this step.
11. Sedoheptulose 7-phosphate + D-Glyceraldehyde 3-phosphate <=> D-Ribose 5-phosphate + D-Xylulose 5-phosphate. Reaction R01641. No gene is listed for this step.
12. D-Ribose 5-phosphate <=> D-Ribulose 5-phosphate. Reaction R01056 (rpiA), as in step 3 of module M00580.
13. From the product of step 11: D-Xylulose 5-phosphate <=> D-Ribulose 5-phosphate. Reaction R01529. No gene is listed for this step.
14. D-Ribulose 5-phosphate => D-Ribulose 1,5-bisphosphate. ATP + D-Ribulose 5-phosphate <=> ADP + D-Ribulose 1,5-bisphosphate (R01523, EC 2.7.1.19). Catalysed by phosphoribulokinase: L6E24_05435.

[Glycolysis (Embden-Meyerhof pathway), glucose => pyruvate (module M00001, partly present)]
1. alpha-D-Glucose => alpha-D-Glucose 6-phosphate. Reaction R01786 or R02189 or R09085. No gene is listed for this step.
2. alpha-D-Glucose 6-phosphate <=> D-Fructose 6-phosphate (R13199, EC 5.3.1.9). Catalysed by glucose-6-phosphate isomerase, archaeal: L6E24_08880.
3. D-Fructose 6-phosphate => D-Fructose 1,6-bisphosphate. Reaction R00756 or R05805. No gene is listed for this step.
4. D-Fructose 1,6-bisphosphate <=> Glycerone phosphate + D-Glyceraldehyde 3-phosphate. Reaction R01068 (L6E24_12595, L6E24_08060, L6E24_08065), as in step 5 of module M00165.
5. Glycerone phosphate <=> D-Glyceraldehyde 3-phosphate. Reaction R01015 (tpiA), as in step 4 of module M00165.
6. D-Glyceraldehyde 3-phosphate <=> 3-Phospho-D-glyceroyl phosphate. Reaction R01061 (L6E24_07840), as in step 3 of module M00165. Alternatively: Reaction R01063 (L6E24_07840), as in step 3 of module M00165.
7. 3-Phospho-D-glyceroyl phosphate <=> 3-Phospho-D-glycerate. Reaction R01512 (L6E24_06705), as in step 2 of module M00165.
8. 3-Phospho-D-glycerate <=> 2-Phospho-D-glycerate. 2-Phospho-D-glycerate <=> 3-Phospho-D-glycerate (R01518, EC 5.4.2.11, 5.4.2.12). Catalysed by 2,3-bisphosphoglycerate-dependent phosphoglycerate mutase: gpmA (L6E24_09040); 2,3-bisphosphoglycerate-independent phosphoglycerate mutase: L6E24_07705.
9. 2-Phospho-D-glycerate <=> Phosphoenolpyruvate. 2-Phospho-D-glycerate <=> Phosphoenolpyruvate + H2O (R00658, EC 4.2.1.11). Catalysed by enolase 1/2/3: eno (L6E24_05285).
10. Phosphoenolpyruvate => Pyruvate. Reaction R00200. No gene is listed for this step.

[Reductive citrate cycle (Arnon-Buchanan cycle) (module M00173, partly present)]
1. Acetyl-CoA <=> Pyruvate. Reaction R01196 (porA, L6E24_05855, L6E24_08505, L6E24_05870, L6E24_08515, L6E24_05865, L6E24_08520, L6E24_10430, L6E24_01375, L6E24_10425), as in step 1 of module M00620.
2. Pyruvate => Phosphoenolpyruvate. ATP + Pyruvate + H2O <=> AMP + Phosphoenolpyruvate + Orthophosphate (R00199, EC 2.7.9.2). Catalysed by pyruvate, water dikinase: ppsA (L6E24_06465).
3. Phosphoenolpyruvate => Oxaloacetate. Orthophosphate + Oxaloacetate <=> H2O + Phosphoenolpyruvate + CO2 (R00345, EC 4.1.1.31). Catalysed by phosphoenolpyruvate carboxylase: ppcA (L6E24_04950).
Alternative to steps 2-3: Pyruvate => Oxaloacetate. Reaction R00344 (L6E24_02190, L6E24_02185), as in step 2 of module M00620.
4. Oxaloacetate <=> (S)-Malate. Reaction R00342 (L6E24_07250), as in step 3 of module M00620.
5. (S)-Malate <=> Fumarate. Reaction R01082 (L6E24_10445, L6E24_10440), as in step 4 of module M00620.
6. Fumarate <=> Succinate. Reaction R02164 or R00402. No gene is listed for this step.
7. Succinate <=> Succinyl-CoA. Reaction R00405 (sucD, sucC), as in step 6 of module M00620.
8. Succinyl-CoA <=> 2-Oxoglutarate. Reaction R01197 (L6E24_10430, L6E24_01375, L6E24_10425, L6E24_10435, L6E24_10420), as in step 7 of module M00620.
9. 2-Oxoglutarate <=> Isocitrate. Reaction R00267. No gene is listed for this step.
10. Isocitrate => cis-Aconitate. Reaction R01900. No gene is listed for this step.
11. cis-Aconitate => Citrate. Reaction R01325. No gene is listed for this step.
12. Citrate => (3S)-Citryl-CoA. Reaction R01322. No gene is listed for this step.
13. (3S)-Citryl-CoA => Oxaloacetate + Acetyl-CoA. Reaction R00354. No gene is listed for this step.

[Further reactions]
Acetoacetyl-CoA <=> Acetyl-CoA. 2 Acetyl-CoA <=> CoA + Acetoacetyl-CoA (R00238, EC 2.3.1.9). Catalysed by acetyl-CoA C-acetyltransferase: L6E24_05775.
D-Ribulose 1,5-bisphosphate => 2-Phosphoglycolate + 3-Phospho-D-glycerate. D-Ribulose 1,5-bisphosphate + Oxygen <=> 3-Phospho-D-glycerate + 2-Phosphoglycolate (R03140, EC 4.1.1.39). Catalysed by ribulose-bisphosphate carboxylase large chain: L6E24_00935.
Glycine => L-Serine. 5,10-Methylenetetrahydrofolate + Glycine + H2O <=> Tetrahydrofolate + L-Serine (R00945, EC 2.1.2.1). Catalysed by glycine hydroxymethyltransferase: L6E24_04995.
Acetate => Acetyl-CoA. ATP + Acetate + CoA <=> AMP + Diphosphate + Acetyl-CoA (R00235, EC 6.2.1.1). Catalysed by acetyl-CoA synthetase: acs (L6E24_00405), acs (L6E24_08740), L6E24_12240, L6E24_12250.
CO2 <=> CO. CO + H2O + 2 Oxidized ferredoxin <=> CO2 + 2 Reduced ferredoxin + 2 H+ (R07157, EC 1.2.7.4). Catalysed by anaerobic carbon-monoxide dehydrogenase catalytic subunit: cooS (L6E24_05895).
10-Formyltetrahydrofolate => 5,10-Methenyltetrahydrofolate. 5,10-Methenyltetrahydrofolate + H2O <=> 10-Formyltetrahydrofolate + H+ (R01655, EC 3.5.4.9). Catalysed by methylenetetrahydrofolate dehydrogenase (NADP+) / methenyltetrahydrofolate cyclohydrolase: folD (L6E24_05000).
5,10-Methenyltetrahydrofolate => 5,10-Methylenetetrahydrofolate. 5,10-Methylenetetrahydrofolate + NADP+ <=> 5,10-Methenyltetrahydrofolate + NADPH (R01220, EC 1.5.1.5). Catalysed by methylenetetrahydrofolate dehydrogenase (NADP+) / methenyltetrahydrofolate cyclohydrolase: folD.
3-Phospho-D-glycerate => 3-Phosphonooxypyruvate. 3-Phospho-D-glycerate + NAD+ <=> 3-Phosphonooxypyruvate + NADH + H+ (R01513, EC 1.1.1.95). Catalysed by D-3-phosphoglycerate dehydrogenase / 2-oxoglutarate reductase: serA (L6E24_06460).
D-Ribose 5-phosphate <=> 5-Phospho-alpha-D-ribose 1-diphosphate. ATP + D-Ribose 5-phosphate <=> AMP + 5-Phospho-alpha-D-ribose 1-diphosphate (R01049, EC 2.7.6.1). Catalysed by ribose-phosphate pyrophosphokinase: L6E24_06905.
2-Oxoglutarate <=> L-Glutamate. L-Glutamate + NADP+ + H2O <=> 2-Oxoglutarate + Ammonia + NADPH + H+ (R00248, EC 1.4.1.3). Catalysed by glutamate dehydrogenase (NAD(P)+): L6E24_03880.
alpha-D-Glucose 6-phosphate <=> beta-D-Fructose 6-phosphate (R02740, EC 5.3.1.9). Catalysed by glucose-6-phosphate isomerase, archaeal: L6E24_08880.
Ammonia => Carbamoyl phosphate. ATP + Ammonia + HCO3- <=> ADP + Carbamoyl phosphate + H2O (R00150, EC 2.7.2.2). Catalysed by carbamate kinase: arcC (L6E24_07130).
Formylmethanofuran => Formate. Formylmethanofuran + H2O <=> Formate + Methanofuran (R08060, EC 1.2.7.12). Catalysed by formylmethanofuran dehydrogenase subunit A: L6E24_09305, L6E24_09320; formylmethanofuran dehydrogenase subunit B: L6E24_09300, L6E24_09325; formylmethanofuran dehydrogenase subunit C: L6E24_09310, L6E24_09315; formylmethanofuran dehydrogenase subunit D: L6E24_09295; 4Fe-4S ferredoxin: L6E24_09265; formylmethanofuran dehydrogenase subunit E: L6E24_08005.
Formate => CO2. Formate + Coenzyme F420 <=> CO2 + Reduced coenzyme F420 (R10797, EC 1.17.98.3). Catalysed by formate dehydrogenase (coenzyme F420) beta subunit: L6E24_11845; formate dehydrogenase (coenzyme F420) alpha subunit: fdhF.
Links Coenzyme M + 5-Methyl-H4SPT and 2-(Methylthio)ethanesulfonate + Tetrahydrosarcinapterin. 5-Methyl-H4SPT + Coenzyme M + 2 Sodium cation(side 1) <=> Tetrahydrosarcinapterin + 2-(Methylthio)ethanesulfonate + 2 Sodium cation(side 2) (R12291, EC 7.2.1.4). Catalysed by tetrahydromethanopterin S-methyltransferase subunit A: mtrA; tetrahydromethanopterin S-methyltransferase subunit B: mtrB; tetrahydromethanopterin S-methyltransferase subunit C: mtrC; tetrahydromethanopterin S-methyltransferase subunit D: mtrD; tetrahydromethanopterin S-methyltransferase subunit E: mtrE; tetrahydromethanopterin S-methyltransferase subunit H: mtrH.
Formaldehyde => 5,10-Methylenetetrahydromethanopterin. 5,6,7,8-Tetrahydromethanopterin + Formaldehyde <=> 5,10-Methylenetetrahydromethanopterin + H2O (R08058, EC 4.2.1.147). Catalysed by bifunctional enzyme Fae/Hps: L6E24_11130.

[Modules complete in this genome]
PRPP biosynthesis, ribose-5P => PRPP (M00005)
Incomplete reductive citrate cycle, acetyl-CoA => oxoglutarate (M00620)
Methanogenesis, CO2 => methane (M00567)
Pentose phosphate pathway, archaea, fructose-6P => ribose-5P (M00580)
CAM (Crassulacean acid metabolism), dark (M00168)
Pyruvate oxidation, pyruvate => acetyl-CoA (M00307)
